2026092.4 (emmamglass/Gardnerella_Pangenome): Pantothenate and CoA biosynthesis
Organism: Bifidobacteriaceae bacterium GH005
8 reactions and 6 genes.
The model file names no subsystems; reactions are grouped by the subsystem or pathway that their identifiers have in BiGG, VMH, KEGG or MetaCyc, so a group may be only a fragment of its pathway.
Gene identifiers with a prefix, such as gva:HMPREF0424_1063, appear to be sequence matches in KEGG and can belong to other species.

1. ATP:pantothenate 4'-phosphotransferase (rxn02128_c), EC 2.7.1.33, 2.7.1.34
   Pantetheine + ATP ⇌ Phosphopantetheine + ADP + H+  (cytosol)
   Genes: gva:HMPREF0424_1063

2. Pantetheine-Phosphate Adenylyltransferase (rxn32643_c), EC 2.7.7.3
   ATP + Phosphopantetheine → PPi + Dephospho-CoA  (cytosol)
   Genes: gva:HMPREF0424_0332

3. Dephospho-Coa Kinase (rxn33067_c), EC 2.7.1.24
   Dephospho-CoA + ATP → ADP + CoA + H+  (cytosol)
   Genes: gva:HMPREF0424_0605

4. ATP:pantothenate 4'-phosphotransferase (rxn12510_c), EC 2.7.1.33
   PAN + ATP ⇌ 4-phosphopantothenate + ADP + H+  (cytosol)
   Genes: gva:HMPREF0424_1063

5. ATP:pantothenate 4'-phosphotransferase (rxn03047_c), EC 2.7.1.33
   N-Pantothenoylcysteine + ATP ⇌ (R)-4'-Phosphopantothenoyl-L-cysteine + ADP + H+  (cytosol)
   Genes: gva:HMPREF0424_1063

6. Acetolactate Synthase (rxn33164_c), EC 2.2.1.6
   2 Pyruvate + H+ → ALCTT + CO2  (cytosol)
   Genes: gva:HMPREF0424_1043

7. (R)-Pantoate:NADP+ 2-oxidoreductase (rxn37906_c), EC 1.1.1.169
   Pantoate + NADP ⇌ 2-Dehydropantoate + NADPH + H+  (cytosol)
   Genes: gva:HMPREF0424_1333

8. CoA:apo-[acyl-carrier-protein] pantetheinephosphotransferase (rxn06023_c), EC 2.7.8.-, 2.7.8.7
   apo-ACP + CoA ⇌ Adenosine 3-5-bisphosphate + ACP  (cytosol)
   Genes: gva:HMPREF0424_1194

Genes: gva:HMPREF0424_1063, gva:HMPREF0424_1043, gva:HMPREF0424_1333, gva:HMPREF0424_0605, gva:HMPREF0424_0332, gva:HMPREF0424_1194